Pathway: Xylene degradation - Escherichia coli O152:H28 SE11 (commensal)
KEGG pathway ecy00622
Organism: Escherichia coli O152:H28 SE11 (commensal) (Prokaryotes > Bacteria > Enterobacteria > Escherichia)
Projected from a reference pathway through KEGG orthologs, so not all of it need apply to this organism.
Class: Metabolism > Xenobiotics biodegradation and metabolism

Reactions
  2-Hydroxy-2,4-pentadienoate => 4-Hydroxy-2-oxopentanoate. 2-Hydroxy-2,4-pentadienoate + H2O <=> 4-Hydroxy-2-oxopentanoate (R02601, EC 4.2.1.80). Catalysed by 2-keto-4-pentenoate hydratase: ECSE_0375.
  4-Hydroxy-2-oxopentanoate => Pyruvate + Acetaldehyde. Acetaldehyde + Pyruvate <=> 4-Hydroxy-2-oxopentanoate (R00750, EC 4.1.3.39). Catalysed by 4-hydroxy 2-oxovalerate aldolase: ECSE_0377.
  Acetaldehyde <=> Acetyl-CoA. Acetaldehyde + CoA + NAD+ <=> Acetyl-CoA + NADH + H+ (R00228, EC 1.2.1.10). Catalysed by acetaldehyde dehydrogenase: ECSE_0376.
  2-Hydroxy-5-methyl-cis,cis-muconate <=> 2-Oxo-5-methyl-cis-muconate (R05389, EC 5.3.2.6). Catalysed by 4-oxalocrotonate tautomerase: ECSE_1550.

Compounds on the reference map, across all species
Pyruvate; Acetyl-CoA; Acetaldehyde; Propanoyl-CoA; Propanal; 2-Hydroxy-2,4-pentadienoate; Toluate; 2,3-Dihydroxytoluene; 4-Hydroxy-2-oxopentanoate; 2-Hydroxy-6-keto-2,4-heptadienoate; p-Cymene; p-Cumic alcohol; 4-Isopropylbenzaldehyde; p-Cumate; cis-2,3-Dihydroxy-2,3-dihydro-p-cumate; 2,3-Dihydroxy-p-cumate; 2-Hydroxy-3-carboxy-6-oxo-7-methylocta-2,4-dienoate; 2-Hydroxy-6-oxo-7-methylocta-2,4-dienoate; 1,6-Dihydroxy-5-methylcyclohexa-2,4-dienecarboxylate; cis-1,2-Dihydroxy-4-methylcyclohexa-3,5-diene-1-carboxylate; 4-Methylcatechol; 1,2-Dihydroxy-6-methylcyclohexa-3,5-dienecarboxylate; p-Xylene; 4-Methylbenzyl alcohol; p-Tolualdehyde; 2-Hydroxy-5-methyl-cis,cis-muconic semialdehyde; 4-Hydroxy-2-oxohexanoic acid; m-Xylene; 3-Methylbenzaldehyde; m-Methylbenzoate; o-Xylene; 2-Methylbenzyl alcohol; 2-Methylbenzaldehyde; o-Toluate; 3-Methylbenzyl alcohol; 2-Hydroxy-5-methyl-cis,cis-muconate; 2-Oxo-5-methyl-cis-muconate; 2-Hydroxy-cis-hex-2,4-dienoate

Related pathways
  Glycolysis / Gluconeogenesis; Citrate cycle (TCA cycle); Toluene degradation; Propanoate metabolism
